Biosynthesis of ansamycins in Methanococcus maripaludis X1
Subsystem of Path2Models BMID000000141136, a genome-scale metabolic model of Methanococcus maripaludis X1. It holds 1 reaction and 2 genes.
The model assigns no subsystems; reactions are grouped by the KEGG pathway of their KEGG reaction, so a group may be only a fragment of its pathway. Arrows are two-way because the pipeline did not curate directions.

reaction | equation | compartment | EC | gene rule | PMID
sedoheptulose-7-phosphate:D-glyceraldehyde-3-phosphate glycolaldehydetransferase | sedoheptulose 7-phosphate(2-) + 1-deoxy-1-imino-D-erythrose 4-phosphate <-> 3-amino-3-deoxy-D-fructose 6-phosphate + D-ribose 5-phosphate | intracellular | 2.2.1.-, 2.2.1.1 | GYY_RS06235 or GYY_RS06245 | -

Genes: GYY_RS06235, GYY_RS06245